SRR22360838_bin.1 (ParkinsonLab/Chicken_microbiome): L-phenylalanine biosynthesis I
Organism: an organism or community that the file does not name
3 reactions and 1 gene.

reaction | equation | compartment | EC | gene rule | PMID
L-Tryptophan:2-oxoglutarate aminotransferase | 2-Oxoglutarate + L-Tryptophan <-> L-Glutamate + Indolepyruvate | cytosol | 2.6.1.1, 2.6.1.57, 2.6.1.27 | k141_12277_3085_4218 | -
L-Phenylalanine:2-oxoglutarate aminotransferase | 2-Oxoglutarate + L-Phenylalanine <-> L-Glutamate + Phenylpyruvate | cytosol | 2.6.1.1, 2.6.1.57, 2.6.1.27 | k141_12277_3085_4218 | -
5-Hydroxy-L-tryptophan:2-oxoglutarate aminotransferase | 2-Oxoglutarate + 5-Hydroxy-L-tryptophan <-> L-Glutamate + 5-Hydroxyindolepyruvate | cytosol | 2.6.1.1, 2.6.1.57, 2.6.1.27 | k141_12277_3085_4218 | -